One subsystem of Anaerotruncus_SEED_model (itsamit/BovineGut), a genome-scale metabolic model of an organism or community that the file does not name: 3 reactions and 3 genes.
The model file names no subsystems; reactions are grouped by the subsystem or pathway that their identifiers have in BiGG, VMH, KEGG or MetaCyc, so a group may be only a fragment of its pathway.

1. 6-Amino-2-oxohexanoate cyclation
   2-Oxo-6-aminocaproate => H2O + H+ + delta1-Piperideine-2-carboxylate  (cytosol_0)
   Genes: unknown gene

2. N2 D 1 carboxylethyl L lysine NADP plus oxidoreductase L lysine forming, EC 1.5.1.16
   H2O + NADP + Lysopine <=> NADPH + Pyruvate + L-Lysine + H+  (cytosol_0)
   Genes: fig|6666666.1104744.peg.2684

3. L lysine carboxy lyase cadaverine forming, EC 4.1.1.18
   L-Lysine + H+ => CO2 + Cadaverine  (cytosol_0)
   Genes: fig|6666666.1104744.peg.2994 or fig|6666666.1104744.peg.1341

Subsystem: Lysine degradation